De Novo Triacylglycerol Biosynthesis TG(i-22:0/21:0/19:0) (SMP0041877, PW042781)

Organism: Homo sapiens
Category: Metabolic

Reactions:
1. NADH + Dihydroxyacetone phosphate + Hydrogen Ion => NAD + Glycerol 3-phosphate; catalyst: Glycerol-3-phosphate dehydrogenase [NAD(+)], cytoplasmic (GPD1)
2. Isodocosanoyl-CoA + Glycerol 3-phosphate => Coenzyme A + LPA(i-22:0/0:0); catalyst: Glycerol-3-phosphate acyltransferase 1, mitochondrial (GPAM)
3. Heneicosanoyl-CoA + LPA(i-22:0/0:0) => Coenzyme A + PA(i-22:0/21:0); catalyst: 1-acyl-sn-glycerol-3-phosphate acyltransferase alpha (AGPAT1)
4. Water + PA(i-22:0/21:0) => DG(i-22:0/21:0/0:0) + Phosphate; catalyst: Phosphatidate phosphatase LPIN1 (LPIN1)
5. DG(i-22:0/21:0/0:0) + Nonadecanoyl-CoA => Coenzyme A + TG(i-22:0/21:0/19:0); catalyst: Diacylglycerol O-acyltransferase 1 (DGAT1)

Linked pathways:
Glycolysis via Dihydroxyacetone phosphate

Proteins:
Glycerol-3-phosphate acyltransferase 1, mitochondrial (GPAM, Q9HCL2); Glycerol-3-phosphate dehydrogenase [NAD(+)], cytoplasmic (GPD1, P21695); 1-acyl-sn-glycerol-3-phosphate acyltransferase alpha (AGPAT1, Q99943); Diacylglycerol O-acyltransferase 1 (DGAT1, O75907); Phosphatidate phosphatase LPIN1 (LPIN1, Q14693)

Metabolites:
Coenzyme A; DG(i-22:0/21:0/0:0); Dihydroxyacetone phosphate; Glycerol 3-phosphate; Heneicosanoyl-CoA; Hydrogen Ion; Isodocosanoyl-CoA; LPA(i-22:0/0:0); NAD; NADH; Nonadecanoyl-CoA; PA(i-22:0/21:0); Phosphate; TG(i-22:0/21:0/19:0); Water

Summary:
A triglyceride (TG, triacylglycerol, TAG, or triacylglyceride) is an ester derived from glycerol and three fatty acids. Triglycerides are the main constituents of body fat in humans and other animals, as well as vegetable fat. They are also present in the blood to enable the bidirectional transference of adipose fat and blood glucose from the liver, and are a major component of human skin oils. (Wikipedia) De novo biosynthesis of triglycerides is also known as the phosphatidic acid pathway, and it is mainly associated with the liver and adipose tissue. All membrane-localized enzymes are coloured dark green in the image. First, dihydroxyacetone phosphate (or glycerone phosphate) from glycolysis is used by the cytosolic enzyme glycerol-3-phosphate dehydrogenase [NAD(+)] to synthesize sn-glycerol 3-phosphate. Second, the mitochondrial outer membrane enzyme glycerol-3-phosphate acyltransferase esterifies an acyl-group to the sn-1 position of sn-glycerol 3-phosphate to form 1-acyl-sn-glycerol 3-phosphate (lysophosphatidic acid or LPA). The next three steps are localized to the endoplasmic reticulum membrane. The enzyme 1-acyl-sn-glycerol-3-phosphate acyltransferase converts LPA into phosphatidic acid (1,2-diacyl-sn-glycerol 3-phosphate) by esterifying an acyl-group to the sn-2 position of the glycerol backbone. Next, magnesium-dependent phosphatidate phosphatase catalyzes the conversion of phosphatidic acid into diacylglycerol. Last, the enzyme diacylglycerol O-acyltransferase synthesizes triacylglycerol from diacylglycerol and a fatty acyl-CoA.

References:
PMID 18238778, PMID 21873652, PMID 16214399, PMID 8944226, PMID 24549054, PMID 7772607, PMID 14702039, PMID 17974005